One subsystem of AGORA2 Escherichia coli KTE119, a genome-scale metabolic model of Escherichia coli KTE119, version 2.01: 22 reactions and 19 genes.

1. S-Adenosyl-L-methionine:zymosterol C-methyltransferase
   S-Adenosyl-L-methionine + zymosterol ⇌ S-Adenosyl-L-homocysteine + Fecosterol + proton  (cytosol)
   Genes: A1Y7_RS07395 or WP_000816232.1

2. S-Adenosyl-L-methionine: Cycloartenol Methyltransferase
   S-Adenosyl-L-methionine + Cycloartenol ⇌ 24-Methylenecycloartanol + S-Adenosyl-L-homocysteine + proton  (cytosol)
   Genes: WP_000816232.1 or A1Y7_RS07395

3. S-Adenosyl-L-methionine:cytochrome-c-L-lysine N6-methyltransferase
   Protein N6,N6-dimethyl-L-lysine + S-Adenosyl-L-methionine ⇌ Protein N6,N6,N6-trimethyl-L-lysine + S-Adenosyl-L-homocysteine  (cytosol)
   Genes: A1Y7_RS10360

4. S-Adenosyl-L-methionine:calmodulin-L-lysine N6-methyltransferase
   S-Adenosyl-L-methionine + Calmodulin L-lysine ⇌ S-Adenosyl-L-homocysteine + Calmodulin N6-methyl-L-lysine + proton  (cytosol)
   Genes: A1Y7_RS10360

5. S-adenosyl-L-methionine:16-methoxy-2,3-dihydro-3-hydroxytabersonine N-methyltransferase
   16-Methoxy-2,3-dihydro-3-hydroxytabersonine + S-Adenosyl-L-methionine ⇌ S-Adenosyl-L-homocysteine + Deacetoxyvindoline + proton  (cytosol)
   Genes: WP_000805497.1 or A1Y7_RS21630

6. S-Adenosyl-L-methionine:5,7,4-trihydroxyflavone 4-O-methyltransferase
   S-Adenosyl-L-methionine + Apigenin ⇌ Acacetin + S-Adenosyl-L-homocysteine + proton  (cytosol)
   Genes: A1Y7_RS13150 or WP_000098896.1

7. hydroxycinnamoyl-CoA:anthocyanidin 3,5-diglucoside 5-O-glucoside-6-O-hydroxycinnamoyltransferase
   Caffeoyl-CoA + Pelargonidin 3,5-di-beta-D-glucoside ⇌ Coenzyme A + proton + Pelargonidin 3-glucoside 5-caffeoylglucoside  (cytosol)
   Genes: A1Y7_RS02870

8. hydroxycinnamoyl-CoA:anthocyanidin 3,5-diglucoside 5-O-glucoside-6-O-hydroxycinnamoyltransferase
   Caffeoyl-CoA + Delphinidin 3,5-diglucoside ⇌ Coenzyme A + Delphinidin 3-glucoside 5-caffoyl-glucoside + proton  (cytosol)
   Genes: A1Y7_RS02870

9. hydroxycinnamoyl-CoA:anthocyanidin 3,5-diglucoside 5-O-glucoside-6-O-hydroxycinnamoyltransferase
   4-coumaroyl-CoA(4-) + Pelargonidin 3,5-di-beta-D-glucoside ⇌ Pelargonidin 3-O-beta-D-glucoside 5-O-(6-coumaroyl-beta-D-glucoside) + Coenzyme A  (cytosol)
   Genes: A1Y7_RS02870

10. hydroxycinnamoyl-CoA:anthocyanidin 3,5-diglucoside 5-O-glucoside-6-O-hydroxycinnamoyltransferase
   4-coumaroyl-CoA(4-) + Delphinidin 3,5-diglucoside ⇌ Delphinidin 3-O-beta-D-glucoside 5-O-(6-coumaroyl-beta-D-glucoside) + Coenzyme A  (cytosol)
   Genes: A1Y7_RS02870

11. hydroxycinnamoyl-CoA:anthocyanidin 3,5-diglucoside 5-O-glucoside-6-O-hydroxycinnamoyltransferase
   Caffeoyl-CoA + Cyanin ⇌ Cyanidin 3-glucoside 5-caffeoylglucoside + Coenzyme A + proton  (cytosol)
   Genes: A1Y7_RS02870

12. hydroxycinnamoyl-CoA:anthocyanidin 3,5-diglucoside 5-O-glucoside-6-O-hydroxycinnamoyltransferase
   4-coumaroyl-CoA(4-) + Cyanin ⇌ Cyanidin 3-O-beta-D-glucoside 5-O-(6-coumaroyl-beta-D-glucoside) + Coenzyme A  (cytosol)
   Genes: A1Y7_RS02870

13. Kievitone-hydrate hydro-lyase
   Kievitone hydrate ⇌ Water + Kievitone  (cytosol)
   Genes: A1Y7_RS15330

14. Malonyl-CoA:anthranilate N-malonyltransferase
   anthranilate + Malonyl-CoA ⇌ Coenzyme A + N-Malonylanthranilate  (cytosol)
   Genes: WP_001186650.1 or A1Y7_RS21475

15. (R)-mandelate:NAD+ 2-oxidoreductase
   Nicotinamide adenine dinucleotide + (R)-Mandelate ⇌ Benzoylformate + proton + Nicotinamide adenine dinucleotide - reduced  (cytosol)
   Genes: A1Y7_RS04340 or WP_000799956.1

16. quercetin:oxygen 2,3-oxidoreductase (decyclizing)
   O2 + Quercetin ⇌ 2-Protocatechoylphloroglucinolcarboxylate + carbon monoxide  (cytosol)
   Genes: WP_000639811.1

17. (R)-(+)-Citronellal:NAD+ Oxidoreductase
   Water + Nicotinamide adenine dinucleotide + (R)-(+)-Citronellal ⇌ Citronellate + 2 proton + Nicotinamide adenine dinucleotide - reduced  (cytosol)
   Genes: WP_000799956.1 or A1Y7_RS04340

18. (S)-(-)-Citronellal:NAD+ Oxidoreductase
   Water + Nicotinamide adenine dinucleotide + (S)-3,7-Dimethyloct-6-enal ⇌ Citronellate + 2 proton + Nicotinamide adenine dinucleotide - reduced  (cytosol)
   Genes: WP_000799956.1 or A1Y7_RS04340

19. thiomorpholine-3-carboxylate:NADP+ 5,6-oxidoreductase
   Nicotinamide adenine dinucleotide phosphate + Thiomorpholine 3-carboxylate ⇌ 3,4-Dehydrothiomorpholine-3-carboxylate + proton + Nicotinamide adenine dinucleotide phosphate - reduced  (cytosol)
   Genes: WP_001028083.1 or A1Y7_RS17185

20. thiomorpholine-3-carboxylate:NAD+ 5,6-oxidoreductase
   Nicotinamide adenine dinucleotide + Thiomorpholine 3-carboxylate ⇌ 3,4-Dehydrothiomorpholine-3-carboxylate + proton + Nicotinamide adenine dinucleotide - reduced  (cytosol)
   Genes: WP_001028083.1 or A1Y7_RS17185

21. violaxanthin-neoxanthin isomerase (epoxide-opening)
   Violaxanthin ⇌ Neoxanthin  (cytosol)
   Genes: WP_001568476.1 or A1Y7_RS22300 or A1Y7_RS18285

22. violaxanthin-neoxanthin isomerase (epoxide-opening)
   9-cis-Neoxanthin ⇌ 9-cis-Violaxanthin  (cytosol)
   Genes: A1Y7_RS18285 or A1Y7_RS22300 or WP_001568476.1

Subsystem: Flavonoid, isoflavonoid, and polyphenol metabolism